One subsystem of Core_model_1_0_0_alpha (Subasree514/Flux_Simulations), a genome-scale metabolic model of an organism or community that the file does not name: 5 reactions.

reaction | equation | compartment | EC | gene rule | PMID
ACETATE--COA-LIGASE-RXN:acetate--CoA ligase | ATP + Acetate + CO-A => AMP + ACETYL-COA + PPi | peroxisome | 6.2.1.1 | - | -
ACETATE--COA-LIGASE-RXN:acetate--CoA ligase | CO-A + ATP + Acetate => AMP + ACETYL-COA + PPi | plastid | 6.2.1.1 | - | -
RXN66-1:NIL | HYDROGEN-PEROXIDE + Ethanol => 2 H2O + Acetaldehyde | cytoplasm | 1.11.1.6 | - | -
RXN66-3:NIL | Acetaldehyde + NAD + H2O => 2 H+ + NADH + Acetate | cytoplasm | 1.2.1.3 | - | -
RXN66-3:NIL | NAD + Acetaldehyde + H2O => 2 H+ + Acetate + NADH | mitochondrion | 1.2.1.3 | - | -

Subsystem: ethanol degradation IV